One subsystem of Model Exported from COBRA Toolbox (ankueken/concordant_complexes), a genome-scale metabolic model of Escherichia coli str. K-12 substr. MG1655: 9 reactions and 10 genes.

reaction | equation | compartment | EC | gene rule | PMID
Glycolaldehyde dehydrogenase | Glycolaldehyde + H2O + NAD+ -> Glycolate + 2 H+ + NADH | cytoplasm | 1.2.1.21 | aldA | -
Aminomethyltransferase | 5-Formyltetrahydrofolate + H+ -> H2O + 5,10-Methenyltetrahydrofolate | cytoplasm | 2.1.2.10 | fau | -
methenyltetrahydrofolate cyclohydrolase | H2O + 5,10-Methenyltetrahydrofolate <-> 10-Formyltetrahydrofolate + H+ | cytoplasm | 3.5.4.9 | folD | -
formyltetrahydrofolate deformylase | 10-Formyltetrahydrofolate + H2O -> Formate + H+ + 5,6,7,8-Tetrahydrofolate | cytoplasm | 3.5.1.10 | purU | -
formate-tetrahydrofolate ligase | ATP + Formate + 5,6,7,8-Tetrahydrofolate -> 10-Formyltetrahydrofolate + ADP + Phosphate | cytoplasm | 6.3.4.3 | - | -
Glycine Cleavage System | Glycine + NAD+ + 5,6,7,8-Tetrahydrofolate -> CO2 + 5,10-Methylenetetrahydrofolate + NADH + Ammonium | cytoplasm | 1.4.4.2, 1.8.1.4, 2.1.2.10 | gcvH and gcvP and gcvT and lpd | -
methylenetetrahydrofolate dehydrogenase (NADP) | 5,10-Methylenetetrahydrofolate + NADP+ <-> 5,10-Methenyltetrahydrofolate + NADPH | cytoplasm | 1.5.1.5 | folD | -
Tetrahydrofolate aminomethyltransferase | H2O + 5,10-Methenyltetrahydrofolate -> 5-Formyltetrahydrofolate + H+ | cytoplasm | 2.1.2.10 | glyA | -
5,10-methylenetetrahydrofolate reductase (NADH) | 2 H+ + 5,10-Methylenetetrahydrofolate + NADH -> 5-Methyltetrahydrofolate + NAD+ | cytoplasm | 1.5.1.20 | metF | -

Genes: fau, purU, aldA, gcvH, gcvP, gcvT, lpd, folD, metF, glyA

Subsystem: Folate Metabolism